Reactions with no subsystem in Rhodopseudomonas palustris (strain TIE-1) (part 4 of 6)
Subsystem of Path2Models BMID000000140819, a genome-scale metabolic model of Rhodopseudomonas palustris (strain TIE-1). It holds 854 reactions and 722 genes.

reaction | equation | compartment | EC | gene rule | PMID
MNXR22988_i | diphosphate(3-) + AMP + acyl-CoA ⇌ CoA + ATP + oleate | intracellular | 6.2.1.3 | MetaCyc_GHPC_1650_MONOMER or MetaCyc_GHPC_1920_MONOMER or MetaCyc_GHPC_1925_MONOMER or MetaCyc_GHPC_1982_MONOMER or MetaCyc_GHPC_1985_MONOMER or MetaCyc_GHPC_2650_MONOMER or MetaCyc_GHPC_3019_MONOMER or MetaCyc_GHPC_3149_MONOMER or MetaCyc_GHPC_4221_MONOMER or MetaCyc_GHPC_4791_MONOMER or MetaCyc_GHPC_4984_MONOMER or MetaCyc_GHPC_5125_MONOMER or MetaCyc_GHPC_5370_MONOMER | -
MNXR22237_i | H2O + an all-trans-retinyl ester ⇌ oleate + all-trans-retinol | intracellular | 3.1.1.1 | MetaCyc_GHPC_556_MONOMER or MetaCyc_GHPC_2926_MONOMER or MetaCyc_GHPC_4459_MONOMER | -
MNXR62631_i | H2O + a dietary all-trans-retinyl ester ⇌ oleate + all-trans-retinol | intracellular | 3.1.1.3 | MetaCyc_GHPC_4456_MONOMER | -
MNXR62726_i | diphosphate(3-) + AMP + eicosapentaenoyl-CoA ⇌ CoA + all-cis-5,8,11,14,17-icosapentaenoate + ATP | intracellular | 6.2.1.3 | MetaCyc_GHPC_1650_MONOMER or MetaCyc_GHPC_1920_MONOMER or MetaCyc_GHPC_1925_MONOMER or MetaCyc_GHPC_1982_MONOMER or MetaCyc_GHPC_1985_MONOMER or MetaCyc_GHPC_2650_MONOMER or MetaCyc_GHPC_3019_MONOMER or MetaCyc_GHPC_3149_MONOMER or MetaCyc_GHPC_4221_MONOMER or MetaCyc_GHPC_4791_MONOMER or MetaCyc_GHPC_4984_MONOMER or MetaCyc_GHPC_5125_MONOMER or MetaCyc_GHPC_5370_MONOMER | -
MNXR24017_i | diphosphate(3-) + a carboxy-adenylated-[ThiS sulfur-carrier protein] ⇌ a ThiS sulfur-carrier protein + ATP | intracellular | 2.7.7.73 | - | -
MNXR24802_i | 2-iminoacetate + 1-deoxy-D-xylulose 5-phosphate(2-) + a thiocarboxy-adenylated-[ThiS-Protein] ⇌ a ThiS sulfur-carrier protein + 2 H2O + (R,Z)- 2-(2-carboxy-4-methylthiazol-5(2H)-ylidene)ethyl phosphate | intracellular | 2.8.1.10 | MetaCyc_GHPC_4137_MONOMER | -
MNXR62670_i | 2 H(+) + 3-oxocholest-4-en-26-oate + CoA + ATP ⇌ diphosphate(3-) + AMP + 3-oxocholest-4-en-26-oyl-CoA | intracellular | 6.2.1.3 | MetaCyc_GHPC_1650_MONOMER or MetaCyc_GHPC_1920_MONOMER or MetaCyc_GHPC_1925_MONOMER or MetaCyc_GHPC_1982_MONOMER or MetaCyc_GHPC_1985_MONOMER or MetaCyc_GHPC_2650_MONOMER or MetaCyc_GHPC_3019_MONOMER or MetaCyc_GHPC_3149_MONOMER or MetaCyc_GHPC_4221_MONOMER or MetaCyc_GHPC_4791_MONOMER or MetaCyc_GHPC_4984_MONOMER or MetaCyc_GHPC_5125_MONOMER or MetaCyc_GHPC_5370_MONOMER | -
MNXR55347_i | diphosphate(3-) + AMP + α-linolenoyl-CoA ⇌ CoA + ATP + alpha-linolenate | intracellular | 6.2.1.3 | MetaCyc_GHPC_1650_MONOMER or MetaCyc_GHPC_1920_MONOMER or MetaCyc_GHPC_1925_MONOMER or MetaCyc_GHPC_1982_MONOMER or MetaCyc_GHPC_1985_MONOMER or MetaCyc_GHPC_2650_MONOMER or MetaCyc_GHPC_3019_MONOMER or MetaCyc_GHPC_3149_MONOMER or MetaCyc_GHPC_4221_MONOMER or MetaCyc_GHPC_4791_MONOMER or MetaCyc_GHPC_4984_MONOMER or MetaCyc_GHPC_5125_MONOMER or MetaCyc_GHPC_5370_MONOMER | -
Deoxynucleoside triphosphate:DNA deoxynucleotidyltransferase | 2'-deoxyribonucleoside triphosphate + DNA ⇌ diphosphate(3-) + DNA | intracellular | 2.7.7.31, 2.7.7.49, 2.7.7.7 | MetaCyc_GHPC_296_MONOMER or MetaCyc_GHPC_1152_MONOMER or MetaCyc_GHPC_3145_MONOMER or MetaCyc_GHPC_3502_MONOMER or MetaCyc_GHPC_2_MONOMER or MetaCyc_GHPC_307_MONOMER or MetaCyc_GHPC_628_MONOMER or MetaCyc_GHPC_2024_MONOMER or MetaCyc_GHPC_3299_MONOMER or MetaCyc_GHPC_3577_MONOMER or MetaCyc_GHPC_3846_MONOMER or MetaCyc_GHPC_5263_MONOMER | -
MNXR61738_i | DNA + an alkylated nucleobase ⇌ an alkylated DNA + H2O | intracellular | 3.2.2.21 | MetaCyc_GHPC_2884_MONOMER | -
MNXR61655_i | H2O + a RNA-DNA hybrid ⇌ DNA + a nucleoside monophosphate | intracellular | 3.1.26.4 | MetaCyc_GHPC_1240_MONOMER or MetaCyc_GHPC_4794_MONOMER | -
MNXR37944_i | a tRNA precursor with a 5' extension and a long 3' trailer ⇌ a tRNA precursor with a 5' extension + a nucleoside monophosphate | intracellular | 3.1.13.1 | MetaCyc_GHPC_3569_MONOMER | -
MNXR24308_i | a tRNA precursor with a 5' extension ⇌ a single-stranded RNA + an uncharged tRNA | intracellular | 3.1.26.5 | - | -
MNXR19665_i | a tRNA precursor with a 5' extension and a short 3' extension ⇌ a single-stranded RNA + a tRNA precursor with a short 3' extension | intracellular | 3.1.26.5 | MetaCyc_GHPC_646_MONOMER | -
MNXR19663_i | RNase III mRNA processing substrate ⇌ RNase III processing product mRNA + 2 a single-stranded RNA | intracellular | 3.1.26.3 | MetaCyc_GHPC_3001_MONOMER | -
MNXR38002_i | a tRNA precursor with a short 3' extension ⇌ an uncharged tRNA + a nucleoside monophosphate | intracellular | 3.1.13.5 | MetaCyc_GHPC_3488_MONOMER | -
MNXR38000_i | ribonucleoside diphosphate + an uncharged tRNA ⇌ a tRNA precursor with a short 3' extension + phosphate | intracellular | 2.7.7.56 | MetaCyc_GHPC_336_MONOMER | -
MNXR37998_i | a tRNA precursor with a 5' extension and a long 3' trailer ⇌ a tRNA precursor with a 5' extension and a short 3' extension + a nucleoside monophosphate | intracellular | 3.1.13.1 | MetaCyc_GHPC_3569_MONOMER | -
MNXR24313_i | a polycistronic tRNA precursor ⇌ a tRNA precursor with a 5' extension and a short 3' extension + a polycistronic tRNA precursor | intracellular | 3.1.26.12 | - | -
MNXR38001_i | a tRNA precursor with a 5' extension and a short 3' extension ⇌ a tRNA precursor with a 5' extension + a nucleoside monophosphate | intracellular | 3.1.13.5 | MetaCyc_GHPC_3488_MONOMER | -
MNXR37999_i | ribonucleoside diphosphate + a tRNA precursor with a 5' extension ⇌ a tRNA precursor with a 5' extension and a short 3' extension + phosphate | intracellular | 2.7.7.56 | MetaCyc_GHPC_336_MONOMER | -
MNXR38004_i | a nucleoside monophosphate ⇌ mutated tRNA | intracellular | 3.1.13.1 | MetaCyc_GHPC_3569_MONOMER | -
MNXR36848_i | a nucleoside monophosphate ⇌ RNase II degradation substrate mRNA | intracellular | 3.1.13.1 | MetaCyc_GHPC_3569_MONOMER | -
MNXR61637_i | H2O + single-stranded DNA ⇌ a single-stranded oligodeoxyribonucleotide + a nucleoside monophosphate | intracellular | 3.1.11.6 | MetaCyc_GHPC_1036_MONOMER or MetaCyc_GHPC_1367_MONOMER | -
5'-ribonucleotide phosphohydrolase | H2O + a nucleoside monophosphate ⇌ ribonucleoside + phosphate | intracellular | 3.1.3.31, 3.1.3.5 | MetaCyc_GHPC_1038_MONOMER or MetaCyc_GHPC_1579_MONOMER or MetaCyc_GHPC_5009_MONOMER or MetaCyc_GHPC_3211_MONOMER | -
MNXR62054_i | H2O + a dinucleotide (nucleic acid) ⇌ 2 H(+) + 2 a nucleoside monophosphate | intracellular | 3.6.1.9 | MetaCyc_GHPC_3620_MONOMER | -
MNXR61640_i | a nucleoside monophosphate + polynucleotide ⇌ a tRNA precursor | intracellular | 3.1.13.5 | MetaCyc_GHPC_3488_MONOMER | -
MNXR36946_i | H2O + ribonucleoside triphosphate ⇌ H(+) + diphosphate(3-) + a nucleoside monophosphate | intracellular | 3.6.1.19 | MetaCyc_GHPC_3180_MONOMER | -
GTP:GTP guanylyltransferase | 2 diphosphate(3-) + c-di-GMP(2-) ⇌ 2 GTP | intracellular | 2.7.7.65 | MetaCyc_GHPC_293_MONOMER or MetaCyc_GHPC_529_MONOMER or MetaCyc_GHPC_537_MONOMER or MetaCyc_GHPC_863_MONOMER or MetaCyc_GHPC_966_MONOMER or MetaCyc_GHPC_1327_MONOMER or MetaCyc_GHPC_1502_MONOMER or MetaCyc_GHPC_1849_MONOMER or MetaCyc_GHPC_1869_MONOMER or MetaCyc_GHPC_1934_MONOMER or MetaCyc_GHPC_2010_MONOMER or MetaCyc_GHPC_2039_MONOMER or MetaCyc_GHPC_2777_MONOMER or MetaCyc_GHPC_2968_MONOMER or MetaCyc_GHPC_3138_MONOMER or MetaCyc_GHPC_3337_MONOMER or MetaCyc_GHPC_3519_MONOMER or MetaCyc_GHPC_3670_MONOMER or MetaCyc_GHPC_4357_MONOMER or MetaCyc_GHPC_4561_MONOMER or MetaCyc_GHPC_4698_MONOMER or MetaCyc_GHPC_5098_MONOMER | -
MNXR22341_i | diphosphate(3-) + AMP + 3-[(3aS,4S,7aS)-7a-methyl-1,5-dioxo-octahydro-1H-inden-4-yl]propanoyl-CoA ⇌ CoA + ATP + 9,17-dioxo-1,2,3,4,10,19-hexanorandrostan-5-oate | intracellular | 6.2.1.3 | MetaCyc_GHPC_1650_MONOMER or MetaCyc_GHPC_1920_MONOMER or MetaCyc_GHPC_1925_MONOMER or MetaCyc_GHPC_1982_MONOMER or MetaCyc_GHPC_1985_MONOMER or MetaCyc_GHPC_2650_MONOMER or MetaCyc_GHPC_3019_MONOMER or MetaCyc_GHPC_3149_MONOMER or MetaCyc_GHPC_4221_MONOMER or MetaCyc_GHPC_4791_MONOMER or MetaCyc_GHPC_4984_MONOMER or MetaCyc_GHPC_5125_MONOMER or MetaCyc_GHPC_5370_MONOMER | -
MNXR64141_i | diphosphate(3-) + AMP + a 3-methyl-branched 2,3,4-saturated fatty acyl-CoA ⇌ CoA + ATP + a 3-methyl-branched 2,3,4-saturated fatty acid | intracellular | 6.2.1.- | MetaCyc_GHPC_1650_MONOMER or MetaCyc_GHPC_1920_MONOMER or MetaCyc_GHPC_1925_MONOMER or MetaCyc_GHPC_1982_MONOMER or MetaCyc_GHPC_1985_MONOMER or MetaCyc_GHPC_2650_MONOMER or MetaCyc_GHPC_3019_MONOMER or MetaCyc_GHPC_3149_MONOMER or MetaCyc_GHPC_4221_MONOMER or MetaCyc_GHPC_4791_MONOMER or MetaCyc_GHPC_4984_MONOMER or MetaCyc_GHPC_5125_MONOMER or MetaCyc_GHPC_5370_MONOMER | -
MNXR2015_i | diphosphate(3-) + AMP + linoleoyl-CoA(4-) ⇌ CoA + linoleate + ATP | intracellular | 6.2.1.3 | MetaCyc_GHPC_1650_MONOMER or MetaCyc_GHPC_1920_MONOMER or MetaCyc_GHPC_1925_MONOMER or MetaCyc_GHPC_1982_MONOMER or MetaCyc_GHPC_1985_MONOMER or MetaCyc_GHPC_2650_MONOMER or MetaCyc_GHPC_3019_MONOMER or MetaCyc_GHPC_3149_MONOMER or MetaCyc_GHPC_4221_MONOMER or MetaCyc_GHPC_4791_MONOMER or MetaCyc_GHPC_4984_MONOMER or MetaCyc_GHPC_5125_MONOMER or MetaCyc_GHPC_5370_MONOMER | -
RXN66-483 | a 2-methyl branched 2,3,4-saturated fatty acid: + CoA + ATP ⇌ a 2-methyl branched 2,3,4-saturated fatty acyl-CoA: + diphosphate(3-) + AMP | intracellular | - | MetaCyc_GHPC_1650_MONOMER or MetaCyc_GHPC_1920_MONOMER or MetaCyc_GHPC_1925_MONOMER or MetaCyc_GHPC_1982_MONOMER or MetaCyc_GHPC_1985_MONOMER or MetaCyc_GHPC_2650_MONOMER or MetaCyc_GHPC_3019_MONOMER or MetaCyc_GHPC_3149_MONOMER or MetaCyc_GHPC_4221_MONOMER or MetaCyc_GHPC_4791_MONOMER or MetaCyc_GHPC_4984_MONOMER or MetaCyc_GHPC_5125_MONOMER or MetaCyc_GHPC_5370_MONOMER | -
MNXR2041_i | diphosphate(3-) + AMP + octanoyl-CoA(4-) ⇌ CoA + ATP + octanoate | intracellular | 6.2.1.2, 6.2.1.3 | MetaCyc_GHPC_1650_MONOMER or MetaCyc_GHPC_1920_MONOMER or MetaCyc_GHPC_1925_MONOMER or MetaCyc_GHPC_1982_MONOMER or MetaCyc_GHPC_1985_MONOMER or MetaCyc_GHPC_2650_MONOMER or MetaCyc_GHPC_3019_MONOMER or MetaCyc_GHPC_3149_MONOMER or MetaCyc_GHPC_4221_MONOMER or MetaCyc_GHPC_4791_MONOMER or MetaCyc_GHPC_4984_MONOMER or MetaCyc_GHPC_5125_MONOMER or MetaCyc_GHPC_5370_MONOMER | -
MNXR63924_i | 2 H(+) + diphosphate(3-) + AMP + glutamyl-queuosine at position 34 of a tRNAAsp ⇌ ATP + L-glutamate + queuosine at position 34 of a tRNAAsp | intracellular | 2.4.1.- | MetaCyc_GHPC_5296_MONOMER | -
MNXR37935_i | a 5,10-methylene-tetrahydrofolate + ATP + L-glutamate ⇌ a 5,10-methylene-tetrahydrofolate + ADP + phosphate | intracellular | 6.3.2.17 | MetaCyc_GHPC_77_MONOMER | -
MNXR37110_i | ATP + an N10-formyl-tetrahydrofolate + L-glutamate ⇌ ADP + an N10-formyl-tetrahydrofolate + phosphate | intracellular | 6.3.2.17 | MetaCyc_GHPC_77_MONOMER | -
MNXR22733_i | 5,10-methenyl-tetrahydropteroyl-[γ-Glu](n) + H2O ⇌ an N10-formyl-tetrahydrofolate | intracellular | 3.5.4.9 | MetaCyc_GHPC_422_MONOMER | -
MNXR37108_i | a tetrahydrofolate-glutamate + ATP + L-glutamate ⇌ a tetrahydrofolate-glutamate + ADP + phosphate | intracellular | 6.3.2.17 | MetaCyc_GHPC_77_MONOMER | -
dTDP-4-amino-4,6-dideoxy-D-galactose:2-oxoglutarate aminotransferase | dTDP-4-amino-4,6-dideoxy-D-galactose + 2-oxoglutarate ⇌ dTDP-4-dehydro-6-deoxy-alpha-D-glucose + L-glutamate | intracellular | 2.6.1.-, 2.6.1.59 | - | -
MNXR14612_i | diphosphate(3-) + RNA ⇌ RNA + ribonucleoside triphosphate | intracellular | 2.7.7.48, 2.7.7.6 | MetaCyc_GHPC_3677_MONOMER or MetaCyc_GHPC_3721_MONOMER or MetaCyc_GHPC_3722_MONOMER | -
MNXR61660_i | RNA + H2O ⇌ a 3' phosphooligonucleotide + nucleoside 3'-phosphate | intracellular | 3.1.27.1, 3.1.27.5 | MetaCyc_GHPC_4909_MONOMER | -
MNXR17217_i | RNA + ribonucleoside diphosphate ⇌ RNA + phosphate | intracellular | 2.7.7.56, 2.7.7.8 | MetaCyc_GHPC_442_MONOMER or MetaCyc_GHPC_336_MONOMER | -
ATP:nucleoside-diphosphate phosphotransferase | H(+) + ATP + ribonucleoside diphosphate ⇌ ribonucleoside triphosphate + ADP | intracellular | 2.7.4.6 | MetaCyc_GHPC_3499_MONOMER | -
MNXR21418_i | a carboxy-adenylated small subunit of molybdopterin synthase + diphosphate(3-) ⇌ a small subunit of molybdopterin synthase + ATP | intracellular | 2.7.7.80 | - | -
MNXR63500_i | 2 a small subunit of molybdopterin synthase + molybdopterin(3-) ⇌ 2 a thiocarboxylated small subunit of molybdopterin synthase + precursor Z + H2O | intracellular | 2.8.1.12 | MetaCyc_GHPC_1374_MONOMER | -
MNXR22178_i | a carboxy-adenylated small subunit of molybdopterin synthase + an [L-cysteine desulfurase]-S-sulfanyl-L-cysteine ⇌ a thiocarboxylated small subunit of molybdopterin synthase + AMP + an L-cysteine desulfurase | intracellular | 2.8.1.11 | - | -
MNXR22265_i | AMP + an L-cysteine desulfurase + a thiocarboxy-adenylated-[ThiS-Protein] ⇌ an [L-cysteine desulfurase]-S-sulfanyl-L-cysteine + a carboxy-adenylated-[ThiS sulfur-carrier protein] | intracellular | - | - | -
MNXR24160_i | L-cysteine zwitterion + an L-cysteine desulfurase ⇌ L-alanine zwitterion + an [L-cysteine desulfurase]-S-sulfanyl-L-cysteine | intracellular | 2.8.1.7 | MetaCyc_GHPC_5142_MONOMER | -
MNXR49832_i | L-cysteine zwitterion + a [ThiI sulfur-carrier protein]-L-cysteine ⇌ a [ThiI sulfur-carrier protein]-S-sulfanylcysteine + L-alanine zwitterion | intracellular | 2.8.1.7 | MetaCyc_GHPC_5142_MONOMER | -
MNXR24016_i | a ThiI sulfur-carrier protein + AMP + a thiocarboxy-adenylated-[ThiS-Protein] ⇌ a [ThiI sulfur-carrier protein]-S-sulfanylcysteine + a carboxy-adenylated-[ThiS sulfur-carrier protein] | intracellular | - | - | -
MNXR9544_i | diphosphate(3-) + precursor Z ⇌ GTP | intracellular | 4.1.99.18 | - | -
MNXR63502_i | H(+) + ATP + molybdopterin(3-) ⇌ diphosphate(3-) + adenylyl-molybdopterin | intracellular | 2.7.7.75 | - | -
adenylyl-molybdopterin:molybdate molybdate transferase (AMP-forming) | H(+) + molybdic acid + adenylyl-molybdopterin ⇌ 3 H(+) + AMP + H2O + MoO2-molybdopterin cofactor | intracellular | 2.10.1.1 | MetaCyc_GHPC_3277_MONOMER | -
diphosphate phosphohydrolase | H(+) + 2 phosphate ⇌ diphosphate(3-) + H2O | intracellular | 3.6.1.1 | MetaCyc_GHPC_420_MONOMER or MetaCyc_GHPC_3041_MONOMER | -
MNXR20224_i | acetate + ATP + a [citrate-lyase] (thiol form) ⇌ diphosphate(3-) + AMP + a [citrate-lyase] (acetyl form) | intracellular | 6.2.1.22 | - | -
MNXR19391_i | S-acetylphosphopantotheine(2-) + a [citrate-lyase] (thiol form) ⇌ D-pantetheine 4'-phosphate + a [citrate-lyase] (acetyl form) | intracellular | 2.3.1.49 | - | -
MNXR20227_i | 6 H2O + a [citrate-lyase] (acetyl form) ⇌ 6 acetate + a [citrate-lyase] (thiol form) | intracellular | 3.1.2.16 | - | -
MNXR20229_i | citrate + a [citrate-lyase] (acetyl form) ⇌ a [citrate-lyase] (citryl form) + acetate | intracellular | 2.8.3.10 | - | -
MNXR20228_i | oxaloacetate + a [citrate-lyase] (acetyl form) ⇌ a [citrate-lyase] (citryl form) | intracellular | 4.1.3.34 | MetaCyc_GHPC_234_MONOMER or MetaCyc_GHPC_5092_MONOMER | -
O-acetyl-L-homoserine:methanethiol 3-amino-3-carboxypropyltransferase | H(+) + acetate + L-methionine zwitterion ⇌ methanethiol + O-acetyl-L-homoserine zwitterion | intracellular | 2.5.1.49, 4.2.99.10 | MetaCyc_GHPC_1772_MONOMER or MetaCyc_GHPC_2614_MONOMER or MetaCyc_GHPC_2626_MONOMER or MetaCyc_GHPC_3132_MONOMER or MetaCyc_GHPC_4775_MONOMER or MetaCyc_GHPC_5124_MONOMER | -
RXN-14007 | 1-methylthio-xylulose 5-phosphate: C6H11O7PS + 2 H(+) ⇌ 1-deoxy-D-xylulose 5-phosphate(2-) + methanethiol | intracellular | - | - | -
R07464 | 4-methyl-5-(2-phosphonatooxyethyl)thiazole(2-) ⇌ C15815 + 1-deoxy-D-xylulose 5-phosphate(2-) + L-tyrosine zwitterion | intracellular | - | Rpal_4094 | -
R07465 | 2-iminoacetate + C15815 + L-tyrosine zwitterion ⇌ 4-methyl-5-(2-phosphonatooxyethyl)thiazole(2-) | intracellular | - | Rpal_4094 | -
L-phenylalanine,tetrahydrobiopterin:oxygen oxidoreductase(4-hydroxylating) | 5,6,7,8-tetrahydrobiopterin + dioxygen + L-phenylalanine ⇌ 4a-hydroxytetrahydrobiopterin + L-tyrosine zwitterion | intracellular | 1.14.16.1 | - | -
MNXR32316_i | H(+) + S-adenosyl-L-homocysteine + acetate + precorrin-6A ⇌ precorrin-5(8-) + S-adenosyl-L-methionine + H2O | intracellular | 2.1.1.152 | MetaCyc_GHPC_2407_MONOMER | -
MNXR37815_i | H(+) + S-adenosyl-L-homocysteine + cobalt-precorrin-3 ⇌ S-adenosyl-L-methionine + cobalt-precorrin-2 | intracellular | 2.1.1.151 | MetaCyc_GHPC_2399_MONOMER | -
MNXR23725_i | H(+) + S-adenosyl-L-homocysteine + ubiquinol-10 ⇌ S-adenosyl-L-methionine + 3-demethylubiquinol-10 | intracellular | 2.1.1.64 | MetaCyc_GHPC_615_MONOMER | -
MNXR1632_i | H(+) + S-adenosyl-L-homocysteine + ubiquinol-8 ⇌ S-adenosyl-L-methionine + 3-demethylubiquinol-8 | intracellular | 2.1.1.64 | MetaCyc_GHPC_4948_MONOMER or MetaCyc_GHPC_615_MONOMER | -
MNXR23718_i | H(+) + ubiquinol-7 + S-adenosyl-L-homocysteine ⇌ S-adenosyl-L-methionine + 3-demethylubiquinol-7 | intracellular | 2.1.1.64 | - | -
MNXR35271_i | H(+) + S-adenosyl-L-homocysteine + ubiquinol-9 ⇌ S-adenosyl-L-methionine + 3-demethylubiquinol-9 | intracellular | 2.1.1.64 | - | -
MNXR13760_i | H(+) + S-adenosyl-L-homocysteine + ubiquinol-6 ⇌ S-adenosyl-L-methionine + 3-demethylubiquinol-6 | intracellular | 2.1.1.64 | MetaCyc_GHPC_615_MONOMER | -
MNXR24845_i | S-adenosyl-L-homocysteine + N7-methylguanine46 in tRNA ⇌ guanine46 in tRNA + S-adenosyl-L-methionine | intracellular | 2.1.1.33 | MetaCyc_GHPC_452_MONOMER | -
MNXR57541_i | H(+) + S-adenosyl-L-homocysteine + N1-methylguanine9 in tRNA ⇌ guanine9 in tRNA + S-adenosyl-L-methionine | intracellular | 2.1.1.221 | MetaCyc_GHPC_245_MONOMER | -
MNXR57540_i | H(+) + S-adenosyl-L-homocysteine + N1-methylguanine37 in tRNA ⇌ guanine37 in tRNA + S-adenosyl-L-methionine | intracellular | 2.1.1.228 | MetaCyc_GHPC_245_MONOMER | -
MNXR710_i | H(+) + S-adenosyl-L-homocysteine + menaquinol-8 ⇌ S-adenosyl-L-methionine + 2-demethylmenaquinol-8 | intracellular | 2.1.1.163 | MetaCyc_GHPC_88_MONOMER | -
RXN-13826 | precorrin-7: C44H52N4O14 + S-adenosyl-L-methionine ⇌ precorrin-8X(7-) + S-adenosyl-L-homocysteine + 2 H(+) | intracellular | - | MetaCyc_GHPC_2396_MONOMER | -
RXN-13824 | precorrin-6B + S-adenosyl-L-methionine ⇌ precorrin-7: C44H52N4O14 + S-adenosyl-L-homocysteine + CO(2) + 3 H(+) | intracellular | - | MetaCyc_GHPC_2396_MONOMER | -
MNXR63742_i | H(+) + S-adenosyl-L-homocysteine + tacrolimus (anhydrous) ⇌ 31-O-desmethylFK-506 + S-adenosyl-L-methionine | intracellular | - | MetaCyc_GHPC_3325_MONOMER or MetaCyc_GHPC_4494_MONOMER | -
MNXR49698_i | S-adenosyl-L-homocysteine + a methylated methyl acceptor ⇌ S-adenosyl-L-methionine + a demethylated methyl acceptor | intracellular | 2.1.1.- | - | -
MNXR9564_i | H(+) + N(omega)-hydroxyarginine + CO(2) + succinate(2-) ⇌ 2-oxoglutarate + dioxygen + L-argininium(1+) | intracellular | 1.14.11.34 | - | -
phytanoyl-CoA, 2-oxoglutarate:oxygen oxidoreductase (2-hydroxylating) | CO(2) + succinate(2-) + 2-hydroxyphytanoyl-CoA(4-) ⇌ 2-oxoglutarate + dioxygen + phytanoyl-CoA(4-) | intracellular | 1.14.11.18 | MetaCyc_GHPC_451_MONOMER | -
MNXR64142_i | CO(2) + succinate(2-) + a 2-hydroxy-3-methyl-branched 2,3,4-saturated fatty acyl-CoA ⇌ 2-oxoglutarate + dioxygen + a 3-methyl-branched 2,3,4-saturated fatty acyl-CoA | intracellular | 1.14.11.- | MetaCyc_GHPC_451_MONOMER | -
MNXR3069_i | D-threo-isocitrate(3-) + NADP(+) ⇌ CO(2) + 2-oxoglutarate + NADPH | intracellular | 1.1.1.42 | MetaCyc_GHPC_4405_MONOMER | -
MNXR64034_i | a cis-delta11-C30:1-[acp] + a malonyl-[acp] ⇌ a cis-delta13-3-oxo-C32:1-[acp] + CO(2) + holo-[acyl-carrier protein] | intracellular | 2.3.1.41 | MetaCyc_GHPC_1504_MONOMER or MetaCyc_GHPC_3049_MONOMER | -
acyl-ACP:1-acyl-sn-glycerol-3-phosphate 2-O-acyltransferase | a 1,2-diacylglycerol-3-phosphate + holo-[acyl-carrier protein] ⇌ 1-acyl-sn-glycerol 3-phosphate + acyl-[acyl-carrier protein] | intracellular | 2.3.1.51 | - | -
acyl-ACP:sn-glycerol-3-phosphate 1-O-acyltransferase | sn-glycerol 3-phosphate(2-) + acyl-[acyl-carrier protein] ⇌ 1-acyl-sn-glycerol 3-phosphate + holo-[acyl-carrier protein] | intracellular | 2.3.1.15 | MetaCyc_GHPC_3048_MONOMER or MetaCyc_GHPC_3562_MONOMER | -
MNXR64047_i | a cis-delta13-C32:1-[acp] + a malonyl-[acp] ⇌ a cis-delta15-3-oxo-C34:1-[acp] + CO(2) + holo-[acyl-carrier protein] | intracellular | 2.3.1.41 | MetaCyc_GHPC_1504_MONOMER or MetaCyc_GHPC_3049_MONOMER | -
MNXR64038_i | a cis-docos-3-enoyl-[acp] + a malonyl-[acp] ⇌ a cis-delta5-3-oxo-C24:1-[acp] + CO(2) + holo-[acyl-carrier protein] | intracellular | 2.3.1.41 | MetaCyc_GHPC_1504_MONOMER or MetaCyc_GHPC_3049_MONOMER | -
MNXR61508_i | CO(2) + a 3-oxoacyl-[acp] + holo-[acyl-carrier protein] ⇌ a malonyl-[acp] + acyl-[acyl-carrier protein] | intracellular | 2.3.1.41 | MetaCyc_GHPC_1504_MONOMER or MetaCyc_GHPC_3049_MONOMER | -
MNXR47463_i | CO(2) + an acetoacetyl-[acp] + holo-[acyl-carrier protein] ⇌ acetyl-[acyl-carrier protein] + a malonyl-[acp] | intracellular | 2.3.1.41 | MetaCyc_GHPC_436_MONOMER or MetaCyc_GHPC_2248_MONOMER or MetaCyc_GHPC_2249_MONOMER or MetaCyc_GHPC_3515_MONOMER | -
MNXR62017_i | H(+) + holo-[acyl-carrier protein] + malonyl-CoA ⇌ CoA + a malonyl-[acp] | intracellular | 2.3.1.39 | MetaCyc_GHPC_3518_MONOMER | -
MNXR37931_i | a cis-Δ3-decenoyl-[acp] + a malonyl-[acp] ⇌ a 3-oxo-cis-Δ5-dodecenoyl-[acp] + CO(2) + holo-[acyl-carrier protein] | intracellular | - | MetaCyc_GHPC_436_MONOMER | -
MNXR38093_i | H(+) + UDP-2,3-bis(3-hydroxytetradecanoyl)-D-glucosamine(2-) + holo-[acyl-carrier protein] ⇌ UDP-3-O-[(3R)-3-hydroxytetradecanoyl]-D-glucosamine(1-) + an (3R)-3-hydroxymyristoyl-[acp] | intracellular | 2.3.1.191 | MetaCyc_GHPC_3288_MONOMER | -
MNXR23879_i | H2O + a trans tetradec-2-enoyl-[acp] ⇌ an (3R)-3-hydroxymyristoyl-[acp] | intracellular | 4.2.1.59 | MetaCyc_GHPC_3287_MONOMER | -
MNXR24112_i | H(+) + pyruvate + a [pyruvate dehydrogenase E2 protein] N6-lipoyl-L-lysine ⇌ CO(2) + a [pyruvate dehydrogenase E2 protein] N6-S-acetyldihydrolipoyl-L-lysine | intracellular | 1.2.4.1 | MetaCyc_GHPC_1546_MONOMER or MetaCyc_GHPC_3237_MONOMER or MetaCyc_GHPC_3238_MONOMER | -
MNXR62612_i | Thiamine diphosphate + a [pyruvate dehydrogenase E2 protein] N6-S-acetyldihydrolipoyl-L-lysine ⇌ a [pyruvate dehydrogenase E2 protein] N6-lipoyl-L-lysine + 2-Hydroxyethyl-ThPP | intracellular | - | MetaCyc_GHPC_1546_MONOMER or MetaCyc_GHPC_3237_MONOMER or MetaCyc_GHPC_3238_MONOMER | -
MNXR24110_i | H(+) + NADH(2-) + a [pyruvate dehydrogenase E2 protein] N6-lipoyl-L-lysine ⇌ a [pyruvate dehydrogenase E2 protein] N6-dihydrolipoyl-L-lysine + NAD(+) | intracellular | 1.8.1.4 | MetaCyc_GHPC_1546_MONOMER or MetaCyc_GHPC_3237_MONOMER | -
MNXR24111_i | CoA + a [pyruvate dehydrogenase E2 protein] N6-S-acetyldihydrolipoyl-L-lysine ⇌ a [pyruvate dehydrogenase E2 protein] N6-dihydrolipoyl-L-lysine + acetyl-CoA(4-) | intracellular | 2.3.1.12 | MetaCyc_GHPC_1546_MONOMER or MetaCyc_GHPC_3237_MONOMER | -
MNXR63875_i | a biotinylated [BCCP dimer] + malonyl-CoA ⇌ a carboxylated-biotinylated [BCCP dimer] + acetyl-CoA(4-) | intracellular | 6.4.1.2 | MetaCyc_GHPC_76_MONOMER or MetaCyc_GHPC_516_MONOMER | -
MNXR62627_i | CoA + 3-oxohexanoyl-CoA ⇌ acetyl-CoA(4-) + butanoyl-CoA | intracellular | 2.3.1.16 | MetaCyc_GHPC_521_MONOMER or MetaCyc_GHPC_898_MONOMER or MetaCyc_GHPC_1921_MONOMER or MetaCyc_GHPC_4279_MONOMER or MetaCyc_GHPC_4875_MONOMER | -
MNXR22325_i | CoA + 3,22-dioxochol-4-en-24-oyl-CoA ⇌ acetyl-CoA(4-) + 3-oxo-23,24-bisnorchol-4-en-22-oyl-CoA | intracellular | 2.3.1.16 | MetaCyc_GHPC_521_MONOMER or MetaCyc_GHPC_898_MONOMER or MetaCyc_GHPC_1921_MONOMER or MetaCyc_GHPC_4279_MONOMER or MetaCyc_GHPC_4875_MONOMER | -
MNXR61995_i | CoA + 3-oxo-fatty acyl-CoA(4-) ⇌ acetyl-CoA(4-) + a 2,3,4-saturated fatty acyl CoA | intracellular | 2.3.1.16 | MetaCyc_GHPC_521_MONOMER or MetaCyc_GHPC_898_MONOMER or MetaCyc_GHPC_1921_MONOMER or MetaCyc_GHPC_4279_MONOMER or MetaCyc_GHPC_4875_MONOMER | -
MNXR63113_i | CoA + 3-oxodecanoyl-CoA ⇌ acetyl-CoA(4-) + octanoyl-CoA(4-) | intracellular | 2.3.1.16 | - | -
MNXR61853_i | CoA + a [methyl-Co(III) corrinoid Fe-S protein] + carbon monoxide ⇌ acetyl-CoA(4-) + a [Co(I) corrinoid Fe-S protein] | intracellular | 2.3.1.169 | MetaCyc_GHPC_211_MONOMER | -
MNXR20546_i | 5-methyltetrahydrofolate(2-) + a [Co(I) corrinoid Fe-S protein] ⇌ (6S)-5,6,7,8-tetrahydrofolate + a [methyl-Co(III) corrinoid Fe-S protein] | intracellular | 2.1.1.258 | - | -
MNXR62026_i | (6S)-5,6,7,8-tetrahydrofolate + N-formylmethionyl-tRNA(fMet) ⇌ 10-formyltetrahydrofolate(2-) + L-methionyl-tRNA(fMet) | intracellular | 2.1.2.9 | MetaCyc_GHPC_635_MONOMER | -
R09093 | (6R)-5,10-methylenetetrahydrofolate + H2O ⇌ formaldehyde + (6S)-5,6,7,8-tetrahydrofolate | intracellular | - | - | -
methanol:hydrogen-peroxide oxidoreductase | 2 H2O + formaldehyde ⇌ methanol + hydrogen peroxide | intracellular | 1.11.1.21, 1.11.1.6, 1.11.1.7 | Rpal_3732 or Rpal_0433 | -
MNXR21002_i | H(+) + methanol + indole-3-acetate ⇌ methyl indole-3-acetate + H2O | intracellular | 3.1.1.1 | MetaCyc_GHPC_556_MONOMER or MetaCyc_GHPC_2926_MONOMER or MetaCyc_GHPC_4459_MONOMER | -
MNXR62209_i | H2O + methyl (-)-jasmonate ⇌ H(+) + methanol + jasmonate | intracellular | 3.1.1.1 | MetaCyc_GHPC_556_MONOMER or MetaCyc_GHPC_2926_MONOMER or MetaCyc_GHPC_4459_MONOMER | -
MNXR24752_i | H(+) + methanol + salicylate ⇌ methyl salicylate + H2O | intracellular | 3.1.1.1 | MetaCyc_GHPC_556_MONOMER or MetaCyc_GHPC_2926_MONOMER or MetaCyc_GHPC_4459_MONOMER | -
MNXR20390_i | a [glycine-cleavage complex H protein] N6-aminomethyldihydrolipoyl-L-lysine + (6S)-5,6,7,8-tetrahydrofolate ⇌ a [glycine-cleavage complex H protein] N6-dihydrolipoyl-L-lysine + NH4(+) + (6R)-5,10-methylenetetrahydrofolate | intracellular | 2.1.2.10 | MetaCyc_GHPC_4416_MONOMER | -
MNXR23378_i | H(+) + NADH(2-) + a [glycine-cleavage complex H protein] N6-lipoyl-L-lysine ⇌ a [glycine-cleavage complex H protein] N6-dihydrolipoyl-L-lysine + NAD(+) | intracellular | 1.8.1.4 | MetaCyc_GHPC_183_MONOMER or MetaCyc_GHPC_3234_MONOMER or MetaCyc_GHPC_4416_MONOMER | -
MNXR61473_i | H(+) + NADH(2-) + a [lipoyl-carrier protein] N6-lipoyl-L-lysine ⇌ a [lipoyl-carrier protein] N6-dihydrolipoyl-L-lysine + NAD(+) | intracellular | 1.8.1.4 | MetaCyc_GHPC_183_MONOMER or MetaCyc_GHPC_3234_MONOMER | -
MNXR22917_i | H(+) + NADH(2-) + a [2-oxoglutarate dehydrogenase E2 protein] N6-lipoyl-L-lysine ⇌ a [2-oxoglutarate dehydrogenase E2 protein] N6-dihydrolipoyl-L-lysine + NAD(+) | intracellular | 1.8.1.4 | MetaCyc_GHPC_187_MONOMER | -
MNXR22918_i | H(+) + NADH(2-) + an [apo BCAA dehydrogenase E2 protein] N6-lipoyl-L-lysine ⇌ an [apo BCAA dehydrogenase E2 protein] N6-dihydrolipoyl-L-lysine + NAD(+) | intracellular | 1.8.1.4 | - | -
Dihydrolipoamide:NAD+ oxidoreductase | H(+) + NADH(2-) + lipoamide ⇌ (R)-dihydrolipoamide + NAD(+) | intracellular | 1.8.1.4 | MetaCyc_GHPC_183_MONOMER or MetaCyc_GHPC_3234_MONOMER | -
MNXR64215_i | H2O + 2 NAD(+) + UDP-N-acetyl-alpha-D-mannosamine ⇌ 3 H(+) + 2 NADH(2-) + UDP-N-acetyl-beta-D-mannosaminouronate | intracellular | 1.1.1.- | - | -
MNXR56888_i | H(+) + UDP + beta-D-ManNAcA-(1->4)-alpha-D-GlcNAc-1-diphospho-ditrans,octacis-undecaprenol ⇌ N-acetyl-D-glucosaminyldiphospho-ditrans,octacis-undecaprenol + UDP-N-acetyl-beta-D-mannosaminouronate | intracellular | 2.4.1.180 | - | -
UDP-N-acetyl-D-mannosamine:N-acetyl-beta-D-glucosaminyldiphosphoundecaprenol beta-1,4-N-acetylmannosaminyltransferase | H(+) + UDP + N-acetyl-beta-D-mannosaminyl-(1->4)-N-acetyl-D-glucosaminyl undecaprenyl diphosphate ⇌ N-acetyl-D-glucosaminyldiphospho-ditrans,octacis-undecaprenol + UDP-N-acetyl-alpha-D-mannosamine | intracellular | 2.4.1.187 | MetaCyc_GHPC_5116_MONOMER | -
UDP-N-acetyl-D-glucosamine:undecaprenyl-phosphate N-acetyl-D-glucosamine phosphotransferase | UDP-N-acetyl-alpha-D-glucosamine(2-) + ditrans,octacis-undecaprenyl phosphate ⇌ N-acetyl-D-glucosaminyldiphospho-ditrans,octacis-undecaprenol + UMP(2-) | intracellular | 2.7.8.33 | - | -